A KEGG organism pathway
Organism: Dehalococcoides mccartyi DCMB5 (Prokaryotes > Bacteria > Chloroflexota > Dehalococcoides)
Derived from the reference map by orthology, which does not show that the pathway is active here.

[Reactions]
* Phosphatidate => CDP-diacylglycerol. CTP + Phosphatidate <=> Diphosphate + CDP-diacylglycerol (R01799, EC 2.7.7.41). Catalysed by phosphatidate cytidylyltransferase: cdsA (dcmb_386).
* sn-Glycerol 3-phosphate <=> Glycerone phosphate. sn-Glycerol 3-phosphate + NAD+ <=> Glycerone phosphate + NADH + H+ (R00842, EC 1.1.1.94). Catalysed by glycerol-3-phosphate dehydrogenase (NAD(P)+): gpsA (dcmb_1256).
* sn-Glycerol 3-phosphate <=> Glycerone phosphate. sn-Glycerol 3-phosphate + NADP+ <=> Glycerone phosphate + NADPH + H+ (R00844, EC 1.1.1.94). Catalysed by glycerol-3-phosphate dehydrogenase (NAD(P)+): gpsA.
* sn-Glycerol 3-phosphate => 1-Acyl-sn-glycerol 3-phosphate. Acyl phosphate + sn-Glycerol 3-phosphate <=> 1-Acyl-sn-glycerol 3-phosphate + Orthophosphate (R12241, EC 2.3.1.275). Catalysed by acyl phosphate:glycerol-3-phosphate acyltransferase: plsY (dcmb_1255), dcmb_1497, dcmb_8, dcmb_900.

This pathway is Glycerophospholipid metabolism - Dehalococcoides mccartyi DCMB5.
KEGG pathway dmd00564
Class: Metabolism > Lipid metabolism
